Cardiolipin Biosynthesis CL(16:0/21:0/i-21:0/i-21:0) (SMP0282119)

Organism: Mus musculus
Category: Metabolite Pathway / Metabolic

Description:
Cardiolipin (CL) is an important component of the inner mitochondrial membrane where it constitutes about 20% of the total lipid composition. It is essential for the optimal function of numerous enzymes that are involved in mitochondrial energy metabolism (Wikipedia). Cardiolipin biosynthesis occurs mainly in the mitochondria, but there also exists an alternative synthesis route for CDP-diacylglycerol that takes place in the endoplasmic reticulum. This second route may supplement this pathway. All membrane-localized enzymes are coloured dark green in the image. First, dihydroxyacetone phosphate (or glycerone phosphate) from glycolysis is used by the cytosolic enzyme glycerol-3-phosphate dehydrogenase [NAD(+)] to synthesize sn-glycerol 3-phosphate. Second, the mitochondrial outer membrane enzyme glycerol-3-phosphate acyltransferase esterifies an acyl-group to the sn-1 position of sn-glycerol 3-phosphate to form 1-acyl-sn-glycerol 3-phosphate (lysophosphatidic acid or LPA). Third, the enzyme 1-acyl-sn-glycerol-3-phosphate acyltransferase converts LPA into phosphatidic acid (PA or 1,2-diacyl-sn-glycerol 3-phosphate) by esterifying an acyl-group to the sn-2 position of the glycerol backbone. PA is then transferred to the inner mitochondrial membrane to continue cardiolipin synthesis. Fourth, magnesium-dependent phosphatidate cytidylyltransferase catalyzes the conversion of PA into CDP-diacylglycerol. Fifth, CDP-diacylglycerol--glycerol-3-phosphate 3-phosphatidyltransferase synthesizes phosphatidylglycerophosphate (PGP). Sixth, phosphatidylglycerophosphatase and protein-tyrosine phosphatase dephosphorylates PGP to form phosphatidylglycerol (PG). Last, cardiolipin synthase catalyzes the synthesis of cardiolipin by transferring a phosphatidyl group from a second CDP-diacylglycerol to PG. It requires a divalent metal cation cofactor.

Reactions among these elements:
1. Dihydroxyacetone phosphate + NADH => Glycerol 3-phosphate + NAD; catalysed by Glycerol-3-phosphate dehydrogenase [NAD(+)], cytoplasmic (Gpd1)

Proteins:
Glycerol-3-phosphate dehydrogenase [NAD(+)], cytoplasmic (Gpd1, P13707); Glycerol-3-phosphate dehydrogenase [NAD(+)], cytoplasmic (Gpd1, Q5DTS5); 1-Acyl-sn-glycerol-3-phosphate acyltransferase epsilon (Agpat5, Q9D1E8); 1-acyl-sn-glycerol-3-phosphate acyltransferase epsilon (Agpat5, Q8CGN6); Phosphatidate cytidylyltransferase 2 (Cds2, Q99L43); Phosphatidate cytidylyltransferase 2 (Cds2, Q6NSU1); CDP-diacylglycerol--glycerol-3-phosphate 3-phosphatidyltransferase, mitochondrial (Pgs1, Q8BHF7); CDP-diacylglycerol--glycerol-3-phosphate 3-phosphatidyltransferase, mitochondrial (Pgs1, Q8R4R7); Phosphatidylglycerophosphatase and protein-tyrosine phosphatase 1 (Ptpmt1, Q66GT5); Phosphatidylglycerophosphatase and protein-tyrosine phosphatase 1 (Ptpmt1, Q9D622); Glycerol-3-phosphate acyltransferase; Cardiolipin synthase

Genes in the diagram:
Gpam, Crls1

Metabolites:
CDP-DG(i-21:0/i-21:0); Coenzyme A; Cytidine monophosphate; Cytidine triphosphate; Dihydroxyacetone phosphate; Glycerol 3-phosphate; Heneicosanoyl-CoA; Hydrogen Ion; LysoPA(16:0/0:0); NAD; NADH; PG(16:0/16:0); Phosphate; Pyrophosphate; Water

References:
PMID 3027100, PMID 3755721, PMID 3015943, PMID 1721057, PMID 16682971, PMID 16141072